One subsystem of Path2Models BMID000000142630, a genome-scale metabolic model of Bacillus subtilis subsp. natto (strain BEST195): 18 reactions and 19 genes.
The model assigns no subsystems; reactions are grouped by the KEGG pathway of their KEGG reaction, so a group may be only a fragment of its pathway. Arrows are two-way because the pipeline did not curate directions.

reaction | equation | compartment | EC | gene rule | PMID
protoheme IX farnesyltransferase | H2O + heme b + Farnesyl diphosphate <=> diphosphate(3-) + ferroheme o | intracellular | 2.5.1.- | BSNT_02052 or BSNT_02472 | -
R07412 | ferroheme o <=> heme a | intracellular | - | BSNT_02470 | -
L-glutamate:tRNA(Glu) ligase (AMP-forming) | ATP + L-glutamate + tRNA(Glu) <=> diphosphate(3-) + AMP + L-glutamyl-tRNA(Glu) | intracellular | 6.1.1.17, 6.1.1.24 | BSNT_00187 | -
L-glutamate-semialdehyde: NADP+ oxidoreductase(L-glutamyl-tRNA(Glu)-forming) | H(+) + NADPH + L-glutamyl-tRNA(Glu) <=> (S)-4-amino-5-oxopentanoic acid zwitterion + NADP(+) + tRNA(Glu) | intracellular | 1.2.1.70 | BSNT_04094 | -
(S)-4-Amino-5-oxopentanoate 4,5-aminomutase | 5-aminolevulinate <=> (S)-4-amino-5-oxopentanoic acid zwitterion | intracellular | 5.4.3.8 | BSNT_01444 or BSNT_04087 | -
protoheme ferro-lyase (protoporphyrin-forming) | 2 H(+) + heme b <=> Fe(2+) + Protoporphyrin | intracellular | 4.99.1.1 | BSNT_01727 | -
S-Adenosyl-L-methionine:uroporphyrin-III C-methyltransferase | H(+) + 2 H(+) + siroheme <=> Fe(2+) + sirohydrochlorin | intracellular | 4.99.1.4 | BSNT_02572 | -
S-Adenosyl-L-methionine:uroporphyrin-III C-methyltransferase | H(+) + NADH(2-) + sirohydrochlorin <=> NAD(+) + dihydrosirohydrochlorin | intracellular | 1.3.1.76, 2.1.1.107 | BSNT_02572 | -
S-adenosyl-L-methionine:uroporphyrin-III C-methyltransferase | H(+) + 2 S-adenosyl-L-homocysteine + dihydrosirohydrochlorin <=> 2 S-adenosyl-L-methionine + uroporphyrinogen III(8-) | intracellular | 2.1.1.107 | BSNT_00579 or BSNT_02569 | -
coproporphyrinogen-III:S-adenosyl-L-methionine oxidoreductase(decarboxylating) | 2 CO(2) + 2 5'-deoxyadenosine + protoporphyrinogen(2-) + 2 L-methionine zwitterion <=> 2 S-adenosyl-L-methionine + coproporphyrinogen III(4-) | intracellular | 1.3.99.22 | BSNT_01682 or BSNT_03796 | -
Uroporphyrinogen-III carboxy-lyase | 4 H(+) + uroporphyrinogen III(8-) <=> 4 CO(2) + coproporphyrinogen III(4-) | intracellular | 4.1.1.37 | BSNT_01725 | -
Uroporphyrinogen I carboxy-lyase | 4 H(+) + uroporphyrinogen I <=> 4 CO(2) + coproporphyrinogen I | intracellular | 4.1.1.37 | BSNT_01725 | -
Coproporphyrinogen:oxygen oxidoreductase(decarboxylating) | 2 H(+) + dioxygen + coproporphyrinogen III(4-) <=> 2 CO(2) + 2 H2O + protoporphyrinogen(2-) | intracellular | 1.3.3.3 | BSNT_01682 or BSNT_03796 | -
protoporphyrinogen-IX:oxygen oxidoreductase | 3 hydrogen peroxide + Protoporphyrin <=> protoporphyrinogen(2-) + 3 dioxygen | intracellular | 1.3.3.4 | BSNT_01728 | -
protoporphyrinogen IX:menaquinone oxidoreductase | Protoporphyrin + 3 Menaquinol <=> protoporphyrinogen(2-) + 3 Menaquinone | intracellular | 1.3.5.3 | BSNT_01728 | -
Hydroxymethylbilane hydro-lyase(cyclizing) | H2O + uroporphyrinogen III(8-) <=> preuroporphyrinogen(8-) | intracellular | 4.2.1.75 | BSNT_00579 or BSNT_02075 or BSNT_04089 | -
porphobilinogen:(4-[2-carboxyethyl]-3-[carboxymethyl]pyrrol-2-yl)methyltransferase (hydrolysing) | H2O + 4 porphobilinogen(1-) <=> 4 NH4(+) + preuroporphyrinogen(8-) | intracellular | 2.5.1.61, 4.2.1.24, 4.3.1.8 | BSNT_04090 | -
5-aminolevulinate hydro-lyase (adding 5-aminolevulinate and cyclizing; porphobilinogen-forming) | H(+) + 2 H2O + porphobilinogen(1-) <=> 2 5-aminolevulinate | intracellular | 4.2.1.24 | BSNT_04088 | -

Subsystem: Porphyrin and chlorophyll metabolism